Path2Models BMID000000142575: Sulfur metabolism
Organism: Streptomyces hygroscopicus subsp. jinggangensis TL01
8 reactions and 14 genes.
The model assigns no subsystems; reactions are grouped by the KEGG pathway of their KEGG reaction, so a group may be only a fragment of its pathway. Arrows are two-way because the pipeline did not curate directions.

reaction | equation | compartment | EC | gene rule | PMID
O3-acetyl-L-serine:hydrogen-sulfide 2-amino-2-carboxyethyltransferase | acetate + L-cysteine zwitterion <=> O-acetyl-L-serine zwitterion + hydrogen sulfide | intracellular | 2.5.1.47, 2.5.1.49, 2.5.1.65, 4.2.99.8 | SHJGH_0438 or SHJGH_1431 or SHJGH_2261 or SHJGH_4149 or SHJGH_5691 or SHJGH_6819 or SHJGH_8142 | -
Taurine, 2-oxoglutarate:O2 oxidoreductase (sulfite-forming) | CO(2) + ammonioacetaldehyde + succinate(2-) + HSO(3)(-) <=> 2-oxoglutarate + taurine + dioxygen | intracellular | 1.14.11.17 | SHJGH_0971 or SHJGH_1171 or SHJGH_1592 or SHJGH_1830 | -
adenosine 3',5'-bisphosphate,sulfite:oxidized-thioredoxin oxidoreductase (3'-phosphoadenosine-5'-phosphosulfate -forming) | H(+) + thioredoxin disulfide + adenosine 3',5'-bisphosphate + HSO(3)(-) <=> thioredoxin + 3'-phosphoadenosine-5'-phosphosulfate | intracellular | 1.8.4.8 | SHJGH_6947 | -
ATP:adenylylsulfate 3'-phosphotransferase | H(+) + 3'-phosphoadenosine-5'-phosphosulfate + ADP <=> adenosine 5'-phosphosulfate + ATP | intracellular | 2.7.1.25 | SHJGH_6946 | -
ATP:sulfate adenylyltransferase | H(+) + ATP + sulfate <=> diphosphate(3-) + adenosine 5'-phosphosulfate | intracellular | 2.7.7.4 | SHJGH_6945 | -
3'-Phospho-5'-adenylyl sulfate 3'-phosphohydrolase | H2O + 3'-phosphoadenosine-5'-phosphosulfate <=> adenosine 5'-phosphosulfate + phosphate | intracellular | 3.1.3.7 | SHJGH_6946 | -
ADP:sulfate adenylyltransferase | H(+) + sulfate + ADP <=> adenosine 5'-phosphosulfate + phosphate | intracellular | 2.7.7.5 | SHJGH_6945 | -
Adenylylsulfate sulfohydrolase | H2O + adenosine 5'-phosphosulfate <=> 2 H(+) + AMP + sulfate | intracellular | 3.6.2.1 | SHJGH_6945 | -